A KEGG organism pathway
Organism: Staphylococcus aureus M1 (MRSA) (Prokaryotes > Bacteria > Bacilli > Staphylococcus)
Genes are placed on KEGG's reference pathway by orthology. The organism may not use every step.

## Reaction sequence 1
(1) L-Valine <=> 3-Methyl-2-oxobutanoic acid. L-Valine + 2-Oxoglutarate <=> 3-Methyl-2-oxobutanoic acid + L-Glutamate (R01214, EC 2.6.1.42). Catalysed by branched-chain amino acid aminotransferase: BN843_5470.
(2) 3-Methyl-2-oxobutanoic acid => 2-Dehydropantoate. 5,10-Methylenetetrahydrofolate + 3-Methyl-2-oxobutanoic acid + H2O <=> Tetrahydrofolate + 2-Dehydropantoate (R01226, EC 2.1.2.11). Catalysed by 3-methyl-2-oxobutanoate hydroxymethyltransferase: BN843_26350.
(3) 2-Dehydropantoate <=> (R)-Pantoate. (R)-Pantoate + NADP+ <=> 2-Dehydropantoate + NADPH + H+ (R02472, EC 1.1.1.169). Catalysed by 2-dehydropantoate 2-reductase: BN843_24840, BN843_26360.
(4) New starting compound: L-Aspartate => beta-Alanine. L-Aspartate <=> beta-Alanine + CO2 (R00489, EC 4.1.1.11). Catalysed by aspartate 1-decarboxylase: BN843_26330.
(5) (R)-Pantoate + beta-Alanine => Pantothenate. ATP + (R)-Pantoate + beta-Alanine <=> AMP + Diphosphate + Pantothenate (R02473, EC 6.3.2.1). Catalysed by pantoate--beta-alanine ligase: BN843_26340.

## Reaction sequence 2
(1) Pantothenate => D-4'-Phosphopantothenate. ATP + Pantothenate <=> ADP + D-4'-Phosphopantothenate (R03018, EC 2.7.1.33). Catalysed by type II pantothenate kinase: BN843_21670.
(2) D-4'-Phosphopantothenate => (R)-4'-Phosphopantothenoyl-L-cysteine. CTP + D-4'-Phosphopantothenate + L-Cysteine <=> CMP + Diphosphate + (R)-4'-Phosphopantothenoyl-L-cysteine (R04231, EC 6.3.2.5). Catalysed by phosphopantothenoylcysteine decarboxylase / phosphopantothenate---cysteine ligase: BN843_11190.
(3) (R)-4'-Phosphopantothenoyl-L-cysteine => Pantetheine 4'-phosphate. (R)-4'-Phosphopantothenoyl-L-cysteine <=> Pantetheine 4'-phosphate + CO2 (R03269, EC 4.1.1.36). Catalysed by phosphopantothenoylcysteine decarboxylase / phosphopantothenate---cysteine ligase: BN843_11190.
(4) Pantetheine 4'-phosphate <=> Dephospho-CoA. ATP + Pantetheine 4'-phosphate <=> Diphosphate + Dephospho-CoA (R03035, EC 2.7.7.3). Catalysed by pantetheine-phosphate adenylyltransferase: BN843_10290.
(5) Dephospho-CoA => CoA. ATP + Dephospho-CoA <=> ADP + CoA (R00130, EC 2.7.1.24). Catalysed by dephospho-CoA kinase: BN843_16880.

## Further reactions
  3-Aminopropanal => beta-Alanine. 3-Aminopropanal + NAD+ + H2O <=> beta-Alanine + NADH + H+ (R00904, EC 1.2.1.3). Catalysed by aldehyde dehydrogenase (NAD+): BN843_1730, BN843_21590.
  CoA + Apo-[acyl-carrier protein] => Acyl-carrier protein + Adenosine 3',5'-bisphosphate. CoA + Apo-[acyl-carrier protein] <=> Adenosine 3',5'-bisphosphate + Acyl-carrier protein (R01625, EC 2.7.8.7). Catalysed by holo-[acyl-carrier protein] synthase: BN843_21090.
  Pyruvate => (S)-2-Acetolactate. (S)-2-Acetolactate + CO2 <=> 2 Pyruvate (R00226, EC 2.2.1.6). Catalysed by acetolactate synthase I/II/III large subunit: BN843_20870, BN843_22490; acetolactate synthase I/III small subunit: BN843_20880.
  (S)-2-Acetolactate => (R)-2,3-Dihydroxy-3-methylbutanoate. (R)-2,3-Dihydroxy-3-methylbutanoate + NADP+ <=> (S)-2-Acetolactate + NADPH + H+ (R04439, EC 1.1.1.86). Catalysed by ketol-acid reductoisomerase: BN843_20890.
  (R)-2,3-Dihydroxy-3-methylbutanoate => 3-Methyl-2-oxobutanoic acid. (R)-2,3-Dihydroxy-3-methylbutanoate <=> 3-Methyl-2-oxobutanoic acid + H2O (R04441, EC 4.2.1.9). Catalysed by dihydroxy-acid dehydratase: BN843_20860.
  Pantetheine => Pantetheine 4'-phosphate. ATP + Pantetheine <=> ADP + Pantetheine 4'-phosphate (R02971, EC 2.7.1.33). Catalysed by type II pantothenate kinase: BN843_21670.
  N-((R)-Pantothenoyl)-L-cysteine => (R)-4'-Phosphopantothenoyl-L-cysteine. ATP + N-((R)-Pantothenoyl)-L-cysteine <=> ADP + (R)-4'-Phosphopantothenoyl-L-cysteine (R04391, EC 2.7.1.33). Catalysed by type II pantothenate kinase: BN843_21670.

Name of this pathway: Pantothenate and CoA biosynthesis - Staphylococcus aureus M1 (MRSA)
KEGG pathway saum00770
Class: Metabolism > Metabolism of cofactors and vitamins

## Modules complete in this genome
  Valine/isoleucine biosynthesis, pyruvate => valine / 2-oxobutanoate => isoleucine (M00019)
  Pantothenate biosynthesis, valine/L-aspartate => pantothenate (M00119)
  Coenzyme A biosynthesis, pantothenate => CoA (M00120)
